1262790.0 (lanl/friendlyNets): Citrate cycle (TCA cycle)
Organism: Clostridium sp. CAG:277
6 reactions and 6 genes.
The model file names no subsystems; reactions are grouped by the subsystem or pathway that their identifiers have in BiGG, VMH, KEGG or MetaCyc, so a group may be only a fragment of its pathway.

- L-Malate ⇌ H2O + Fumarate in the cytosol. (S)-malate hydro-lyase (fumarate-forming) (EC 4.2.1.2), encoded by CDE68697.1 or CDE68698.1.
- Isocitrate + NADP ⇌ NADPH + H+ + Oxalosuccinate in the cytosol. Isocitrate:NADP+ oxidoreductase (decarboxylating) (EC 1.1.1.42), encoded by CDE70359.1.
- Oxalosuccinate + H+ → 2-Oxoglutarate + CO2 in the cytosol. oxalosuccinate carboxy-lyase (2-oxoglutarate-forming) (EC 1.1.1.42, 4.1.1.-), encoded by CDE70359.1.
- Isocitrate ⇌ cis-Aconitate + H2O in the cytosol. isocitrate hydro-lyase (cis-aconitate-forming) (EC 4.2.1.3), encoded by CDE70117.1.
- Citrate ⇌ H2O + cis-Aconitate in the cytosol. citrate hydro-lyase (cis-aconitate-forming) (EC 4.2.1.3, 4.2.1.4), encoded by CDE70117.1.
- H2O + Acetyl-CoA + Oxaloacetate → CoA + H+ + Citrate in the cytosol. acetyl-CoA:oxaloacetate C-acetyltransferase (thioester-hydrolysing) (EC 2.3.3.1, 2.3.3.16, 2.3.3.3), encoded by CDE70182.1 or CDE69612.1.